Glyoxylate and dicarboxylate metabolism in an organism or community that the file does not name
Subsystem of allOutput (diCenzo-GC/S_meliloti_pSymA_swapping), a genome-scale metabolic model of an organism or community that the file does not name. It holds 19 reactions and 41 genes.
The model file names no subsystems; reactions are grouped by the subsystem or pathway that their identifiers have in BiGG, VMH, KEGG or MetaCyc, so a group may be only a fragment of its pathway.

- 2 H2O2 -> 2 H2O + O2 in the cytosol. hydrogen-peroxide:hydrogen-peroxide oxidoreductase (EC 1.11.1.21, 1.11.1.6), encoded by (smb20007 or Annotated_BL225C.CDS.10912 or smc00819) or ((smc00819)).
- 4-Hydroxy-2-oxoglutarate <-> Glyoxalate + Pyruvate in the cytosol. 4-Hydroxy-2-oxoglutarate glyoxylate-lyase (EC 4.1.3.16, 4.1.3.42), encoded by (smc02043 or smc03153) or ((smc02043 or smc03153)).
- H+ + 2 Glyoxalate -> CO2 + Tartronate semialdehyde in the cytosol. Glyoxylate carboxy-lyase (dimerizing) (EC 4.1.1.47), encoded by smb20681.
- Hydroxypyruvate <-> Tartronate semialdehyde in the cytosol. Hydroxypyruvate ketol-isomerase (EC 5.3.1.22), encoded by smb20669 or smb20680.
- NAD + Glycerate <-> NADH + H+ + Tartronate semialdehyde in the cytosol. Glycerate NAD oxidoreductase (EC 1.1.1.60), encoded by (smc00133 or smc00274 or smb20668 or smb20679) or ((smc00133 or smc00274)).
- NADP + Glycerate <-> NADPH + H+ + Tartronate semialdehyde in the cytosol. Glycerate NADP oxidoreductase (EC 1.1.1.60), encoded by (smc00133 or smc00274 or smb20668 or smb20679) or ((smc00133 or smc00274)).
- NADP + Glycolate <-> NADPH + H+ + Glyoxalate in the cytosol. Glycolate:NADP+ oxidoreductase (EC 1.1.1.26, 1.1.1.79), encoded by (smc02849 and (smc00340 or smc02849 or smc01943 or smb20535)) or ((smc02849 and (smc00340 or smc02849 or smc01943))).
- Isocitrate <-> Glyoxalate + Succinate in the cytosol. Isocitrate glyoxylate-lyase (EC 4.1.3.1), encoded by smc00768 or (smc00768).
- NAD + Glycolate <-> NADH + H+ + Glyoxalate in the cytosol. Glycolate:NAD+ oxidoreductase (EC 1.1.1.26, 1.1.1.29, 1.1.99.14), encoded by (smc02849 and (smc00340 or smc02849 or smc01943 or smb20535)) or ((smc02849 and (smc00340 or smc02849 or smc01943))).
- H2O + 10-Formyltetrahydrofolate -> Tetrahydrofolate + H+ + Formate in the cytosol. 10-Formyltetrahydrofolate amidohydrolase (EC 3.5.1.10), encoded by (smc03205 or smc04154) or ((smc03205 or smc04154) or (Annotated_BL225C.CDS.11399)).
- NAD + Formate -> NADH + CO2 in the cytosol. Formate:NAD+ oxidoreductase (EC 1.17.1.9, 1.2.1.2), encoded by ((smc02524 and smc02525 and smc04444 and smc03085 and smc03086) or (Annotated_BL225C.CDS.10927 and Annotated_BL225C.CDS.10928 and Annotated_BL225C.CDS.10929 and Annotated_BL225C.CDS.10930)) or (((smc02524 and smc02525 and smc04444 and smc03085 and smc03086)) or ((Annotated_BL225C.CDS.10926))).
- NAD + Formate -> NADH + CO2 in the cytosol. Formate:NAD+ oxidoreductase (EC 1.17.1.9, 1.2.1.2), encoded by ((smc00609 or Annotated_BL225C.CDS.10929 or Annotated_BL225C.CDS.11203 or smc03085) or (((smc02524 and smc02525 and smc04444 and smc03085 and smc03086)) or ((Annotated_BL225C.CDS.10926)))) or (((smc02524 and smc02525 and smc04444 and smc03085 and smc03086)) or ((Annotated_BL225C.CDS.10926))).
- NAD + H2O + Glycolaldehyde -> NADH + 2 H+ + Glycolate in the cytosol. glycolaldehyde:NAD+ oxidoreductase (EC 1.2.1.21), encoded by unknown gene.
- O2 + Glycolate -> H2O2 + Glyoxalate in the cytosol. (S)-2-Hydroxy-acid:oxygen 2-oxidoreductase (EC 1.1.3.15), encoded by (smc00832 and smc00833 and smc00926) or ((smc00832 and smc00833 and smc00926)).
- H2O + 2-Phosphoglycolate -> H+ + Phosphate + Glycolate in the cytosol. 2-Phosphoglycolate phosphohydrolase (EC 3.1.3.18), encoded by (smc00079 or smc00151) or ((smc00079 or smc00151)).
- NADP + (R)-3-Hydroxybutanoyl-CoA <-> NADPH + H+ + Acetoacetyl-CoA in the cytosol. 3 Hydroxybutanoyl CoA NADP oxidoreductase (EC 1.1.1.36), encoded by smc03878 or (smc03878).
- NAD + meso-Tartrate <-> NADH + H+ + Oxaloglycolate in the cytosol. meso-Tartaric acid:NAD+ oxidoreductase (EC 1.1.1.93), encoded by Annotated_BL225C.CDS.10619 and Annotated_BL225C.CDS.10619.
- NAD + Tartrate <-> NADH + H+ + Oxaloglycolate in the cytosol. tartrate dehydrogenase (EC 1.1.1.93), encoded by Annotated_BL225C.CDS.10619 and Annotated_BL225C.CDS.10619.
- (R)-3-Hydroxybutanoyl-CoA <-> H2O + Crotonyl-CoA in the cytosol. (3R)-3-Hydroxybutanoyl-CoA hydro-lyase (EC 4.2.1.55), encoded by (Annotated_BL225C.CDS.11785 or smc04398) or ((smc04398)).

Genes: smb20007, Annotated_BL225C.CDS.10912, smc00819, smb20681, smc02849, smc00340, smc01943, smb20535, smc02043, smc03153, smc00832, smc00833, smc00926, smc00768, smc02524, smc02525, smc04444, smc03085, smc03086, Annotated_BL225C.CDS.10927, Annotated_BL225C.CDS.10928, Annotated_BL225C.CDS.10929, Annotated_BL225C.CDS.10930, Annotated_BL225C.CDS.10926, smc00609, Annotated_BL225C.CDS.11203, smc03205, smc04154, Annotated_BL225C.CDS.11399, smc00079, smc00151, smb20669, smb20680, smc00133, smc00274, smb20668, smb20679, smc03878, Annotated_BL225C.CDS.10619, Annotated_BL225C.CDS.11785, smc04398